KBase model GCF_000019665.1: Purine metabolism
Organism: Methylacidiphilum infernorum V4
40 reactions and 28 genes.
The model file names no subsystems; reactions are grouped by the subsystem or pathway that their identifiers have in BiGG, VMH, KEGG or MetaCyc, so a group may be only a fragment of its pathway.

1. ATP:AMP phosphotransferase, EC 2.7.4.3
   ATP + AMP + H+ ⇌ 2 ADP  (cytosol)
   Genes: MINF_RS03670

2. 1-(5-Phospho-D-ribosyl)-5-amino-4-imidazolecarboxylate carboxy-lyase, EC 4.1.1.21
   H+ + 5'-Phosphoribosyl-4-carboxy-5-aminoimidazole → CO2 + AIR  (cytosol)
   Genes: (MINF_RS08955 and MINF_RS08960) or MINF_RS08955 or MINF_RS08960

3. 2-(Formamido)-N1-(5-phosphoribosyl)acetamidine cyclo-ligase (ADP-forming), EC 6.3.3.1
   ATP + 5'-Phosphoribosylformylglycinamidine ⇌ ADP + Phosphate + H+ + AIR  (cytosol)
   Genes: MINF_RS05430

4. 2'-Deoxyguanosine 5'-triphosphate:oxydized-thioredoxin 2'-oxidoreductase, EC 1.17.4.2
   GTP + trdrd → H2O + dGTP + trdox  (cytosol)
   Genes: MINF_RS02830

5. ATP:dGDP phosphotransferase, EC 2.7.4.6
   ATP + dGDP ⇌ ADP + dGTP  (cytosol)
   Genes: MINF_RS06060

6. rxn04457
   5-Hydroxy-2-oxo-4-ureido-2,5-dihydro-1H-imidazole-5-carboxylate → CO2 + (R)-Allantoin  (cytosol)

7. Adenosine ribohydrolase, EC 3.2.2.1, 3.2.2.7, 3.2.2.8
   H2O + Adenosine ⇌ D-Ribose + Adenine  (cytosol)
   Genes: MINF_RS02770

8. Xanthosine ribohydrolase, EC 3.2.2.1, 3.2.2.8
   H2O + Xanthosine ⇌ D-Ribose + XAN  (cytosol)
   Genes: MINF_RS02770

9. Inosine ribohydrolase, EC 3.2.2.1, 3.2.2.2, 3.2.2.8
   H2O + Inosine ⇌ D-Ribose + HYXN  (cytosol)
   Genes: MINF_RS02770

10. Guanosine ribohydrolase, EC 3.2.2.1, 3.2.2.8
   H2O + Guanosine ⇌ D-Ribose + Guanine  (cytosol)
   Genes: MINF_RS02770

11. GMP:diphosphate 5-phospho-alpha-D-ribosyltransferase, EC 2.4.2.22, 2.4.2.7, 2.4.2.8
   PRPP + Guanine → PPi + H+ + GMP  (cytosol)
   Genes: MINF_RS07360

12. ATP:GMP phosphotransferase, EC 2.7.4.8
   ATP + H+ + GMP ⇌ ADP + GDP  (cytosol)
   Genes: MINF_RS08970

13. IMP:diphosphate phospho-D-ribosyltransferase, EC 2.4.2.8
   PRPP + HYXN → PPi + H+ + IMP  (cytosol)
   Genes: MINF_RS07360

14. IMP:L-aspartate ligase (GDP-forming), EC 6.3.4.4
   GTP + L-Aspartate + IMP → Phosphate + GDP + 2 H+ + Adenylosuccinate  (cytosol)
   Genes: MINF_RS00045

15. N6-(1,2-dicarboxyethyl)AMP AMP-lyase (fumarate-forming), EC 4.3.2.2
   Adenylosuccinate ⇌ AMP + Fumarate  (cytosol)
   Genes: MINF_RS10125

16. 1-(5'-Phosphoribosyl)-5-amino-4-(N-succinocarboxamide)-imidazole AMP-lyase, EC 4.3.2.2
   SAICAR ⇌ H+ + Fumarate + AICAR  (cytosol)
   Genes: MINF_RS10125

17. 10-Formyltetrahydrofolate:5'-phosphoribosyl-5-amino-4-imidazolecarboxamide formyltransferase, EC 2.1.2.3
   10-Formyltetrahydrofolate + AICAR ⇌ Tetrahydrofolate + FAICAR  (cytosol)
   Genes: MINF_RS05015

18. 10-Formyltetrahydrofolate:5'-phosphoribosylglycinamide formyltransferase, EC 2.1.2.2
   10-Formyltetrahydrofolate + GAR ⇌ H+ + Tetrahydrofolate + N-Formyl-GAR  (cytosol)
   Genes: MINF_RS03540

19. 5'-Phosphoribosylformylglycinamide:L-glutamine amido-ligase (ADP-forming), EC 6.3.5.3
   H2O + ATP + L-Glutamine + N-Formyl-GAR → ADP + Phosphate + L-Glutamate + H+ + 5'-Phosphoribosylformylglycinamidine  (cytosol)
   Genes: MINF_RS10135 and MINF_RS03220 and MINF_RS10130

20. IMP 1,2-hydrolase (decyclizing), EC 2.1.2.3, 3.5.4.10
   H2O + IMP ⇌ FAICAR  (cytosol)
   Genes: MINF_RS05015

21. hypoxanthine:NAD+ oxidoreductase, EC 1.17.1.4
   H2O + NAD + HYXN ⇌ NADH + H+ + XAN  (cytosol)
   Genes: MINF_RS10165 or MINF_RS10260 or MINF_RS10260

22. xanthine:NAD+ oxidoreductase, EC 1.1.1.204, 1.17.1.4
   H2O + NAD + XAN → NADH + H+ + Urate  (cytosol)
   Genes: MINF_RS10260 and MINF_RS10165

23. XMP:pyrophosphate phosphoribosyltransferase, EC 2.4.2.22, 2.4.2.8
   PRPP + XAN → PPi + H+ + XMP  (cytosol)
   Genes: MINF_RS07360

24. Xanthosine-5'-phosphate:L-glutamine amido-ligase (AMP-forming), EC 6.3.5.2
   H2O + ATP + L-Glutamine + XMP → PPi + AMP + L-Glutamate + 3 H+ + GMP  (cytosol)

25. Adenine aminohydrolase, EC 3.5.4.2
   H2O + H+ + Adenine → NH3 + HYXN  (cytosol)
   Genes: MINF_RS10230

26. AMP:diphosphate phospho-D-ribosyltransferase, EC 2.4.2.7, 2.4.2.8
   PRPP + Adenine → PPi + AMP + H+  (cytosol)
   Genes: MINF_RS01005

27. 5-phosphoribosylamine:diphosphate phospho-alpha-D-ribosyltransferase (glutamate-amidating), EC 2.4.2.14
   H2O + L-Glutamine + PRPP → PPi + L-Glutamate + H+ + 5-Phosphoribosylamine  (cytosol)
   Genes: MINF_RS05425

28. 5-Phospho-D-ribosylamine:glycine ligase (ADP-forming), EC 6.3.4.13
   ATP + Glycine + 5-Phosphoribosylamine → ADP + Phosphate + H+ + GAR  (cytosol)
   Genes: MINF_RS07640

29. ATP:GDP phosphotransferase, EC 2.7.4.6
   ATP + GDP ⇌ ADP + GTP  (cytosol)
   Genes: MINF_RS06060

30. ATP:(d)GMP phosphotransferase, EC 2.7.4.12, 2.7.4.8
   ATP + H+ + dGMP ⇌ ADP + dGDP  (cytosol)
   Genes: MINF_RS08970

31. 1-(5-Phosphoribosyl)-5-amino-4-carboxyimidazole:L-aspartate ligase (ADP-forming), EC 6.3.2.6
   ATP + L-Aspartate + 5'-Phosphoribosyl-4-carboxy-5-aminoimidazole → ADP + Phosphate + H+ + SAICAR  (cytosol)
   Genes: MINF_RS06195

32. ATP:IDP phosphotransferase, EC 2.7.4.6
   ATP + IDP ⇌ ADP + ITP  (cytosol)
   Genes: MINF_RS06060

33. ADPribose ribophosphohydrolase, EC 3.6.1.-, 3.6.1.13, 3.6.1.21
   H2O + ADPribose → AMP + 2 H+ + ribose-5-phosphate  (cytosol)
   Genes: MINF_RS10280

34. 2'-Deoxyadenosine 5'-diphosphate:oxidized-thioredoxin 2'-oxidoreductase, EC 1.17.4.1
   ADP + trdrd → H2O + dADP + trdox  (cytosol)
   Genes: MINF_RS04805 or MINF_RS04800

35. ATP:dAMP phosphotransferase, EC 2.7.4.11, 2.7.4.3
   ATP + H+ + dAMP ⇌ ADP + dADP  (cytosol)
   Genes: MINF_RS03670

36. ATP:dADP phosphotransferase, EC 2.7.4.6
   ATP + dADP ⇌ ADP + dATP  (cytosol)
   Genes: MINF_RS06060

37. ATP:sulfate adenylyltransferase, EC 2.7.7.4
   ATP + Sulfate ⇌ PPi + APS  (cytosol)
   Genes: MINF_RS08320 or MINF_RS08325

38. ATP:adenylylsulfate 3'-phosphotransferase, EC 2.7.1.25
   ATP + APS ⇌ ADP + 3-phosphoadenylylsulfate + H+  (cytosol)
   Genes: MINF_RS08325

39. 2'-Deoxyguanosine 5'-diphosphate:oxidized-thioredoxin 2'-oxidoreductase, EC 1.17.4.1
   GDP + trdrd → H2O + dGDP + trdox  (cytosol)
   Genes: MINF_RS04805 or MINF_RS04800

40. 2'-Deoxyadenosine 5'-triphosphate:oxydized-thioredoxin 2'-oxidoreductase, EC 1.17.4.2
   ATP + trdrd → H2O + dATP + trdox  (cytosol)
   Genes: MINF_RS02830